De Novo Triacylglycerol Biosynthesis TG(i-21:0/i-17:0/18:0) (PW166541)

Organism: Bos taurus
Category: Metabolic
Propagated by homology from PW042286

Description:
A triglyceride (TG, triacylglycerol, TAG, or triacylglyceride) is an ester derived from glycerol and three fatty acids. Triglycerides are the main constituents of body fat in humans and other animals, as well as vegetable fat. They are also present in the blood to enable the bidirectional transference of adipose fat and blood glucose from the liver, and are a major component of human skin oils. (Wikipedia) De novo biosynthesis of triglycerides is also known as the phosphatidic acid pathway, and it is mainly associated with the liver and adipose tissue. All membrane-localized enzymes are coloured dark green in the image. First, dihydroxyacetone phosphate (or glycerone phosphate) from glycolysis is used by the cytosolic enzyme glycerol-3-phosphate dehydrogenase [NAD(+)] to synthesize sn-glycerol 3-phosphate. Second, the mitochondrial outer membrane enzyme glycerol-3-phosphate acyltransferase esterifies an acyl-group to the sn-1 position of sn-glycerol 3-phosphate to form 1-acyl-sn-glycerol 3-phosphate (lysophosphatidic acid or LPA). The next three steps are localized to the endoplasmic reticulum membrane. The enzyme 1-acyl-sn-glycerol-3-phosphate acyltransferase converts LPA into phosphatidic acid (1,2-diacyl-sn-glycerol 3-phosphate) by esterifying an acyl-group to the sn-2 position of the glycerol backbone. Next, magnesium-dependent phosphatidate phosphatase catalyzes the conversion of phosphatidic acid into diacylglycerol. Last, the enzyme diacylglycerol O-acyltransferase synthesizes triacylglycerol from diacylglycerol and a fatty acyl-CoA.

Reactions among these elements:
1. Dihydroxyacetone phosphate + NADH => Glycerol 3-phosphate + NAD; catalyst: Glycerol-3-phosphate dehydrogenase [NAD(+)], cytoplasmic (GPD1)
2. Isoheneicosanoyl-CoA + Glycerol 3-phosphate => Coenzyme A + LysoPA(i-21:0/0:0); catalyst: Glycerol-3-phosphate acyltransferase (GNPAT)
3. LysoPA(i-21:0/0:0) + Isoheptadecanoyl-CoA => Coenzyme A + PA(i-21:0/i-17:0); catalyst: 1-Acyl-sn-glycerol-3-phosphate acyltransferase (AGPAT1)
4. PA(i-21:0/i-17:0) + Water => DG(i-21:0/i-17:0/0:0) + Phosphate; catalyst: Phosphatidate phosphatase
5. DG(i-21:0/i-17:0/0:0) + Stearoyl-CoA => TG(i-21:0/i-17:0/18:0) + Coenzyme A; catalyst: Diacylglycerol O-acyltransferase

Proteins:
Glycerol-3-phosphate dehydrogenase [NAD(+)], cytoplasmic (GPD1, Q5EA88)

Metabolites:
Coenzyme A; DG(i-21:0/i-17:0/0:0); Dihydroxyacetone phosphate; Glycerol 3-phosphate; Hydrogen Ion; Isoheneicosanoyl-CoA; Isoheptadecanoyl-CoA; LysoPA(i-21:0/0:0); NAD; NADH; PA(i-21:0/i-17:0); Phosphate; Stearoyl-CoA; TG(i-21:0/i-17:0/18:0); Water